# Oxidative phosphorylation - Chlamydia trachomatis A/7249
KEGG pathway ctrz00190
Organism: Chlamydia trachomatis A/7249 (Prokaryotes > Bacteria > Chlamydiota > Chlamydia)
Derived from the reference map by orthology, which does not show that the pathway is active here.
Class: Metabolism > Energy metabolism

[Reactions]
  Succinate + Quinone => Fumarate + Hydroquinone. Quinone + Succinate <=> Hydroquinone + Fumarate (R02164, EC 1.3.5.1). Catalysed by succinate dehydrogenase flavoprotein subunit: A7249_00633; succinate dehydrogenase iron-sulfur subunit: A7249_00631; succinate dehydrogenase cytochrome b subunit: A7249_00634.

[Other genes on the map]
  A7249_00014: cytochrome bd-II oxidase subunit 1 [K00425; EC 7.1.1.7]
  A7249_00015: cytochrome bd-II oxidase subunit 2 [K00426; EC 7.1.1.7]
  A7249_00324: V-type ATP synthase subunit A [K02117; EC 7.1.2.2, 7.2.2.1]
  A7249_00323: V-type ATP synthase subunit B [K02118]
  A7249_00322: V-type ATP synthase subunit D [K02120]
  A7249_00326: V-type ATP synthase subunit E [K02121]
  A7249_00321: V-type ATP synthase subunit I [K02123]
  A7249_00320: V-type ATP synthase subunit K [K02124]
  A7249_00832: inorganic pyrophosphatase [K01507; EC 3.6.1.1]
